Organism: Saccharomyces cerevisiae
Category: Metabolic

Summary:
The biosynthesis of cardiolipin (CL) begins in the endoplasmic reticulum. Glycerone phosphate interacts with an NADPH resulting in the release of NADP and glycerol 3-phosphate. Glycerol 3-phosphate reacts with glycerol-3-phosphate O-acyltransferase resulting in the release of 1-acyl-sn-glycerol 3-phosphate (lysophosphatidic acid or LysoPA). The resulting compound reacts with an acyl-CoA via lysophosphatidate acyltransferase, resulting in the release of a phosphatidic acid (PA or 1,2-diacyl-sn-glycerol 3-phosphate). Phosphatidic acid is transported to the mitochondrial outer membrane. Once in, it gets transported into the mitochondrial inner membrane. The phosphatidic acid reacts with cytidine triphosphate through a phosphatidate cytidyltransferase resulting in the release of a CDP-diacylglycerol (CDP-DG). The resulting compound reacts with a glycerol 3-phosphate through a CDP-diacylglycerol-glycerol-3-phosphate 3-phosphatidyltransferase resulting in the release of cytidine monophosphate and phosphatidylglycerophosphate (PGP). PGP reacts with phosphatidylglycerophosphatase GEP4 resulting in the release of phosphatidylglycerol (PG). PG reacts with a CDP-DG through a cardiolipin synthase resulting in the release of CL and cytidine monophosphate. Cardiolipin remodelling begins with the removal of an acyl chain to form 1-monolysocardiolipin (1-MLCL) via the lipase Cld1p. This is followed by the enzyme Taz1p transferring an acyl chain from a phospholipid (e.g. phosphatidylcholine) to reform cardiolipin.

Reactions:
1. Hydrogen Ion + Glycerone phosphate + NADPH => NADP + Glycerol 3-phosphate
2. (2E)-Hexadecenoyl-CoA + Glycerol 3-phosphate => Coenzyme A + 1-palmitoylglycerol 3-phosphate; catalyst: Glycerol-3-phosphate O-acyltransferase (GPT2, SCT1)
3. Palmityl-CoA + 1-palmitoylglycerol 3-phosphate => Coenzyme A + PA(14:1(9Z)/16:1(9Z)); catalyst: oleoyl-CoA: lysophosphatidate acyltransferase (LOA1, ALE1, TGL4, SLC1, TGL5)
4. Transport: PA(14:1(9Z)/16:1(9Z)) [Mitochondrial Outer Membrane] => PA(14:1(9Z)/16:1(9Z)) [Inner Membrane]; transporter: Ups1/Mdm35p heterodimer (UPS1, MDM35)
5. Transport: PA(14:1(9Z)/16:1(9Z)) [Endoplasmic Reticulum] => PA(14:1(9Z)/16:1(9Z)) [Mitochondrial Outer Membrane]; transporter: ERMES COMPLEX (MMM1, MDM12, MDM10, MDM34)
6. PA(14:1(9Z)/16:1(9Z)) + Cytidine triphosphate + Hydrogen Ion => CDP-DG(14:1(9Z)/16:1(9Z)) + Pyrophosphate; catalyst: Phosphatidate cytidylyltransferase (CDS1, TAM41); EC 2.7.7.41
7. CDP-DG(14:1(9Z)/16:1(9Z)) + Glycerol 3-phosphate => PGP(14:1(9Z)/16:1(9Z)) + Cytidine monophosphate + Hydrogen Ion; catalyst: CDP-diacylglycerol--glycerol-3-phosphate 3-phosphatidyltransferase (PGS1); EC 2.7.8.5
8. PGP(14:1(9Z)/16:1(9Z)) + Water => PG(14:1(9Z)/16:1(9Z)) + Phosphate; catalyst: Phosphatidylglycerophosphatase GEP4, mitochondrial (GEP4); EC 3.1.3.27
9. PG(14:1(9Z)/16:1(9Z)) + CDP-DG(18:1(11Z)/20:0) => Cytidine monophosphate + CL(14:1(9Z)/16:1(9Z)/18:1(11Z)/20:0) + Hydrogen Ion; catalyst: Cardiolipin synthase (CMP-forming) (CRD1); EC 2.7.8.41
10. CL(14:1(9Z)/16:1(9Z)/18:1(11Z)/20:0) => CL(14:1(9Z)/16:1(9Z)/18:1(11Z)/20:0) (the change is not specified)
11. CL(14:1(9Z)/16:1(9Z)/18:1(11Z)/20:0) => 1-MLCL(0:0/16:0/16:0/16:0); catalyst: lipase Cldp1 (CENPK1137D_3078)
12. 1-MLCL(0:0/16:0/16:0/16:0) => 2-MLCL(16:0/16:0/16:0/0:0)
13. 2-MLCL(16:0/16:0/16:0/0:0) => 2-MLCL(16:0/16:0/16:0/0:0) (the change is not specified)
14. 2-MLCL(16:0/16:0/16:0/0:0) => CL(14:1(9Z)/16:1(9Z)/18:1(11Z)/20:0); catalyst: transacylase Taz1p (CENPK1137D_1833)

Proteins:
Glycerol-3-phosphate O-acyltransferase 2 (GPT2, P36148); Glycerol-3-phosphate O-acyltransferase 1 (SCT1, P32784); acyl-CoA:lyso-phospholipid acyltransferase (ALE1, Q08548); Probable 1-acyl-sn-glycerol-3-phosphate acyltransferase (SLC1, P33333); Lipase 4 (TGL4, P36165); Lysophosphatidic acid:oleoyl-CoA acyltransferase 1 (LOA1, Q06508); Lipase 5 (TGL5, Q12043); CDP-diacylglycerol--glycerol-3-phosphate 3-phosphatidyltransferase (PGS1, P25578); Phosphatidate cytidylyltransferase, mitochondrial (TAM41, P53230); Phosphatidylglycerophosphatase GEP4, mitochondrial (GEP4, P38812); Protein UPS1, mitochondrial (UPS1, Q05776); Mitochondrial distribution and morphology protein 34 (MDM34, P53083); Phosphatidate cytidylyltransferase (CDS1, P38221); Mitochondrial distribution and morphology protein 35 (MDM35, O60200); Maintenance of mitochondrial morphology protein 1 (MMM1, P41800); Mitochondrial distribution and morphology protein 10 (MDM10, P18409); Mitochondrial distribution and morphology protein 12 (MDM12, Q92328); Cardiolipin synthase (CMP-forming) (CRD1, Q07560); lipase Cldp1 (CENPK1137D_3078, N1P9W4); transacylase Taz1p (CENPK1137D_1833, N1NWI7)

Metabolites:
(2E)-Hexadecenoyl-CoA; 1-MLCL(0:0/16:0/16:0/16:0); 1-palmitoylglycerol 3-phosphate; 2-MLCL(16:0/16:0/16:0/0:0); CDP-DG(14:1(9Z)/16:1(9Z)); CDP-DG(18:1(11Z)/20:0); CL(14:1(9Z)/16:1(9Z)/18:1(11Z)/20:0); Coenzyme A; Cytidine monophosphate; Cytidine triphosphate; Glycerol 3-phosphate; Glycerone phosphate; Hydrogen Ion; NADP; NADPH; PA(14:1(9Z)/16:1(9Z)); PG(14:1(9Z)/16:1(9Z)); PGP(14:1(9Z)/16:1(9Z)); Palmityl-CoA; Phosphate; Pyrophosphate; Water

Pathway: Cardiolipin Biosynthesis CL(14:1(9Z)/16:1(9Z)/18:1(11Z)/20:0) (SMP0010373, PW011231)